Pathway: Sulfur cycle - Aeromonas hydrophila ML09-119
KEGG pathway ahy01320
Organism: Aeromonas hydrophila ML09-119 (Prokaryotes > Bacteria > other Gammaproteobacteria > Aeromonas)
Derived from the reference map by orthology, which does not show that the pathway is active here.
Class: Pathway map

Assimilatory sulfate reduction, sulfate => H2S (module M00176, complete in this genome):
Step 1: Sulfate => Adenylyl sulfate. ATP + Sulfate <=> Diphosphate + Adenylyl sulfate (R00529, EC 2.7.7.4). Catalysed by sulfate adenylyltransferase subunit 1: cysN (AHML_18875); sulfate adenylyltransferase subunit 2: AHML_18880.
Step 2: Adenylyl sulfate => 3'-Phosphoadenylyl sulfate. ATP + Adenylyl sulfate <=> ADP + 3'-Phosphoadenylyl sulfate (R00509, EC 2.7.1.25). Catalysed by adenylylsulfate kinase: AHML_18865.
Step 3: 3'-Phosphoadenylyl sulfate => Sulfite. Thioredoxin + 3'-Phosphoadenylyl sulfate <=> Thioredoxin disulfide + Sulfite + Adenosine 3',5'-bisphosphate (R02021, EC 1.8.4.8). Catalysed by phosphoadenosine phosphosulfate reductase: AHML_18010.
Step 4: Sulfite => Hydrogen sulfide. Hydrogen sulfide + 3 NADP+ + 3 H2O <=> Sulfite + 3 NADPH + 3 H+ (R00858, EC 1.8.1.2). Catalysed by sulfite reductase (NADPH) flavoprotein alpha-component: AHML_18000; sulfite reductase (NADPH) hemoprotein beta-component: AHML_18005.

Further reactions:
Hydrogen sulfide => Sulfur. Hydrogen sulfide + 2 Ferricytochrome c <=> Sulfur + 2 Ferrocytochrome c + 2 H+ (R09499, EC 1.8.2.3). Catalysed by cytochrome subunit of sulfide dehydrogenase: AHML_14645.
Hydrogen sulfide => L-Cysteine. O-Acetyl-L-serine + Hydrogen sulfide <=> L-Cysteine + Acetate (R00897, EC 2.5.1.47). Catalysed by cysteine synthase: AHML_16375.
Links Hydrogen sulfide and Sulfur. Hydrogen sulfide + NAD+ <=> Sulfur + NADH + H+ (R10419, EC 1.8.1.18). Catalysed by CoA-dependent NAD(P)H sulfur oxidoreductase: AHML_21470.
Links Hydrogen sulfide and Sulfur. Hydrogen sulfide + NADP+ <=> Sulfur + NADPH + H+ (R10438, EC 1.8.1.18). Catalysed by CoA-dependent NAD(P)H sulfur oxidoreductase: AHML_21470.
Links Tetrathionate and Thiosulfate. Tetrathionate + 2 e- <=> 2 Thiosulfate (R10150). Catalysed by tetrathionate reductase subunit A: AHML_17565; tetrathionate reductase subunit B: AHML_17575; tetrathionate reductase subunit C: AHML_17570.

Modules complete in this genome:
Cysteine biosynthesis, serine => cysteine (M00021)
Assimilatory sulfate reduction, sulfate => H2S (M00176)
Sulfur reduction, sulfur => sulfide (M00986)
